filtered-Reactions.tbl (DriesClose/Validation-PaRMMoSaHN): traumatin and (Z)-3-hexen-1-yl acetate biosynthesis
Organism: an organism or community that the file does not name
4 reactions and 5 genes.

1. Ethanol:NADP+ oxidoreductase, EC 1.1.1.2
   NADP + Ethanol ⇌ H+ + NADPH + Acetaldehyde  (cytosol)
   Genes: EABAIN_11850
   KEGG R00746; MetaNetX MNXR95726

2. Glycerol:NADP+ oxidoreductase, EC 1.1.1.21, 1.1.1.139
   NADP + Glycerol ⇌ H+ + NADPH + D-Glyceraldehyde  (cytosol)
   Genes: EABAIN_01540 or EABAIN_01890 or EABAIN_06590 or EABAIN_10490 or EABAIN_11850
   KEGG R01041; MetaNetX MNXR95711

3. indole-3-ethanol:NADP+ oxidoreductase, EC 1.1.1.2
   NADP + Tryptophol ⇌ H+ + NADPH + Indoleacetaldehyde  (cytosol)
   Genes: EABAIN_11850
   KEGG R02680; MetaNetX MNXR107662

4. 6-Hydroxyhexanoate:NADP+ oxidoreductase, EC 1.1.1.2
   NADP + 6-Hydroxyhexanoate ⇌ H+ + NADPH + 6-Oxohexanoate  (cytosol)
   Genes: EABAIN_11850
   KEGG R05231; MetaNetX MNXR109407

Genes: EABAIN_11850, EABAIN_01540, EABAIN_01890, EABAIN_06590, EABAIN_10490